A KEGG organism pathway
Organism: Pseudomonas sp. UW4 (Prokaryotes > Bacteria > other Gammaproteobacteria > Pseudomonas)
The steps and any description are KEGG's general ones. This genome's genes are matched to them by orthology.

Genes
* recJ (PputUW4_04420): single-stranded-DNA-specific exonuclease [K07462; EC 3.1.-.-]
* ssb (PputUW4_04853): single-stranded DNA-binding protein [K03111]
* recF (PputUW4_00003): DNA replication and repair protein [K03629]
* recO (PputUW4_00960): DNA repair protein RecO [K03584]
* recR (PputUW4_03575): recombination protein RecR [K06187]
* recA (PputUW4_01125): recombinase A [K03553]
* polA (PputUW4_00070): DNA polymerase I [K02335; EC 2.7.7.7]
* ruvA (PputUW4_04297): Holliday junction DNA helicase RuvA [K03550]
* ruvB (PputUW4_04296): Holliday junction DNA helicase RuvB [K03551; EC 5.6.2.4]
* ruvC (PputUW4_04298): Holliday junction resolvase [K01159; EC 3.1.21.10]
* recG (PputUW4_05344): ATP-dependent DNA helicase RecG [K03655; EC 5.6.2.4]
* recB (PputUW4_00603): exodeoxyribonuclease V, beta subunit [K03582; EC 3.1.11.5]
* recC (PputUW4_00602): exodeoxyribonuclease V, gamma subunit [K03583; EC 3.1.11.5]
* recD (PputUW4_00604): DNA helicase/exodeoxyribonuclease V, alpha subunit [K03581; EC 3.1.11.5]
* dnaE1 (PputUW4_01103): DNA polymerase III subunit alpha [K02337; EC 2.7.7.7]
* dnaN (PputUW4_00002): DNA polymerase III, beta subunit [K02338; EC 2.7.7.7]
* dnaX (PputUW4_03578): DNA polymerase III subunits gamma and tau [K02343; EC 2.7.7.7]
* holA (PputUW4_04772): DNA polymerase III subunit delta [K02340; EC 2.7.7.7]
* holB (PputUW4_04027): DNA polymerase III subunit delta' [K02341; EC 2.7.7.7]
* dnaQ (PputUW4_02878): DNA polymerase III subunit epsilon [K02342; EC 2.7.7.7]
* PputUW4_04993: DNA polymerase [K02342; EC 2.7.7.7]
* PputUW4_04737: exonuclease [K02342; EC 2.7.7.7]
* holC (PputUW4_00952): DNA polymerase III subunit chi [K02339; EC 2.7.7.7]
* priA (PputUW4_00339): primosome assembly protein PriA [K04066; EC 5.6.2.4]

Name of this pathway: Homologous recombination - Pseudomonas sp. UW4
KEGG pathway ppuu03440
Class: Genetic Information Processing > Replication and repair

Homologous recombination (HR) is essential for the accurate repair of DNA double-strand breaks (DSBs), potentially lethal lesions. HR takes place in the late S-G2 phase of the cell cycle and involves the generation of a single-stranded region of DNA, followed by strand invasion, formation of a Holliday junction, DNA synthesis using the intact strand as a template, branch migration and resolution. It is investigated that RecA/Rad51 family proteins play a central role. The breast cancer susceptibility protein Brca2 and the RecQ helicase BLM (Bloom syndrome mutated) are tumor suppressors that maintain genome integrity, at least in part, through HR.
